One subsystem of iAC560 (opencobra/m_model_collection), a genome-scale metabolic model of Leishmania major strain Friedlin: 10 reactions.
The model file names no subsystems; reactions are grouped by the subsystem or pathway that their identifiers have in BiGG, VMH, KEGG or MetaCyc, so a group may be only a fragment of its pathway.

1. arginine transport
   L Arginine [cytosol] ⇌ L Arginine [glycosome]

2. L-asparagine transport glycosome
   L Asparagine [cytosol] ⇌ L Asparagine [glycosome]

3. CO2 peroxisomal transport
   CO2 [cytosol] ⇌ CO2 [glycosome]

4. gthox transport
   Oxidized glutathione [cytosol] ⇌ Oxidized glutathione [glycosome]

5. gthrd transport
   Reduced glutathione [cytosol] ⇌ Reduced glutathione [glycosome]

6. orn-L transport
   L Ornithine [glycosome] ⇌ L Ornithine [cytosol]

7. phosphate peroxisomal transport via proton symport
   Phosphate [cytosol] + H [cytosol] ⇌ H [glycosome] + Phosphate [glycosome]

8. L-ribulose transport glycosomal
   L Ribulose [cytosol] ⇌ L Ribulose [glycosome]

9. L-ribulose 5-phosphate transport glycosomal
   L Ribulose 5 phosphate [cytosol] ⇌ L Ribulose 5 phosphate [glycosome]

10. UDPglucose glycosome transport
   UDPglucose [cytosol] ⇌ UDPglucose [glycosome]

Subsystem: Transport, Peroxisomal